One subsystem of Path2Models BMID000000141061, a genome-scale metabolic model of Chlamydia trachomatis serovar A (strain HAR-13 / ATCC VR-571B): 43 reactions and 11 genes.
The model assigns no subsystems; reactions are grouped by the KEGG pathway of their KEGG reaction, so a group may be only a fragment of its pathway. Arrows are two-way because the pipeline did not curate directions.

1. R07765, EC 1.3.1.93
   H(+) + NADH(2-) + (2E)-Octadecenoyl-[acp] <=> Octadecanoyl-[acyl-carrier protein] + NAD(+)  (intracellular)
   Genes: CTA_0110
   KEGG R07765

2. Hexadecanoyl-[acyl-carrier protein]:malonyl-CoA C-acyltransferase(decarboxylating, oxoacyl- and enoyl-reducing), EC 1.3.1.9, 2.3.1.86
   H(+) + NADH(2-) + trans-Hexadec-2-enoyl-[acp] <=> NAD(+) + palmitoyl-[acyl-carrier protein]  (intracellular)
   Genes: CTA_0110
   KEGG R04969

3. R07762, EC 2.3.1.179, 2.3.1.199, 2.3.1.41
   CO(2) + 3-Oxostearoyl-[acp] + holo-[acyl-carrier protein] <=> carboxyacetyl-[acyl-carrier protein] + palmitoyl-[acyl-carrier protein]  (intracellular)
   Genes: CTA_0840
   KEGG R07762

4. Hexadecanoyl-[acyl-carrier protein:malonyl-CoA C-acyltransferase(decarboxylating, oxoacyl- and enoyl-reducing and thioester-hydrolysing), EC 1.3.1.10, 2.3.1.85
   H(+) + trans-Hexadec-2-enoyl-[acp] + NADPH <=> NADP(+) + palmitoyl-[acyl-carrier protein]  (intracellular)
   Genes: CTA_0110
   KEGG R04970

5. R07763, EC 1.1.1.100
   H(+) + 3-Oxostearoyl-[acp] + NADPH <=> 3-Hydroxyoctadecanoyl-[acp] + NADP(+)  (intracellular)
   Genes: CTA_0259
   KEGG R07763

6. R07764, EC 4.2.1.134
   H2O + (2E)-Octadecenoyl-[acp] <=> 3-Hydroxyoctadecanoyl-[acp]  (intracellular)
   Genes: CTA_0581
   KEGG R07764

7. (3R)-3-Hydroxypalmitoyl-[acyl-carrier-protein]:NADP+ oxidoreductase, EC 1.1.1.100, 2.3.1.85, 2.3.1.86
   H(+) + 3-oxopalmitoyl-[acyl-carrier protein] + NADPH <=> (3R)-3-Hydroxypalmitoyl-[acyl-carrier protein] + NADP(+)  (intracellular)
   Genes: CTA_0259
   KEGG R04543

8. (3R)-3-Hydroxypalmitoyl-[acyl-carrier-protein] hydro-lyase, EC 2.3.1.85, 2.3.1.86, 4.2.1.59, 4.2.1.61
   H2O + trans-Hexadec-2-enoyl-[acp] <=> (3R)-3-Hydroxypalmitoyl-[acyl-carrier protein]  (intracellular)
   Genes: CTA_0581
   KEGG R04544

9. (3R)-3-Hydroxytetradecanoyl-[acyl-carrier-protein]:NADP+ oxidoreductase, EC 1.1.1.100, 2.3.1.85, 2.3.1.86
   H(+) + 3-Oxotetradecanoyl-[acp] + NADPH <=> (3R)-3-Hydroxytetradecanoyl-[acyl-carrier protein] + NADP(+)  (intracellular)
   Genes: CTA_0259
   KEGG R04566

10. (3R)-3-Hydroxypalmitoyl-[acyl-carrier-protein] hydro-lyase, EC 2.3.1.85, 2.3.1.86, 4.2.1.59, 4.2.1.61
   H2O + trans-Tetradec-2-enoyl-[acp] <=> (3R)-3-Hydroxytetradecanoyl-[acyl-carrier protein]  (intracellular)
   Genes: CTA_0581
   KEGG R04568

11. (3R)-3-Hydroxydodecanoyl-[acyl-carrier-protein]:NADP+ oxidoreductase, EC 1.1.1.100, 2.3.1.85, 2.3.1.86
   H(+) + 3-Oxododecanoyl-[acp] + NADPH <=> (R)-3-Hydroxydodecanoyl-[acp] + NADP(+)  (intracellular)
   Genes: CTA_0259
   KEGG R04964

12. (3R)-3-Hydroxybutanoyl-[acyl-carrier-protein] hydro-lyase, EC 2.3.1.85, 2.3.1.86, 4.2.1.58, 4.2.1.59, 4.2.1.60, 4.2.1.61
   H2O + trans-Dodec-2-enoyl-[acp] <=> (R)-3-Hydroxydodecanoyl-[acp]  (intracellular)
   Genes: CTA_0581
   KEGG R04965

13. (3R)-3-Hydroxydecanoyl-[acyl-carrier-protein]:NADP+ oxidoreductase, EC 1.1.1.100, 2.3.1.85, 2.3.1.86
   H(+) + 3-Oxodecanoyl-[acp] + NADPH <=> (3R)-3-Hydroxydecanoyl-[acyl-carrier protein] + NADP(+)  (intracellular)
   Genes: CTA_0259
   KEGG R04534

14. (3R)-3-Hydroxybutanoyl-[acyl-carrier-protein] hydro-lyase, EC 2.3.1.85, 2.3.1.86, 4.2.1.58, 4.2.1.59, 4.2.1.60, 4.2.1.61
   H2O + trans-Dec-2-enoyl-[acp] <=> (3R)-3-Hydroxydecanoyl-[acyl-carrier protein]  (intracellular)
   Genes: CTA_0581
   KEGG R04535

15. (3R)-3-Hydroxyoctanoyl-[acyl-carrier-protein]:NADP+ oxidoreductase, EC 1.1.1.100, 2.3.1.85, 2.3.1.86
   H(+) + 3-Oxooctanoyl-[acp] + NADPH <=> (3R)-3-Hydroxyoctanoyl-[acyl-carrier protein] + NADP(+)  (intracellular)
   Genes: CTA_0259
   KEGG R04536

16. (3R)-3-Hydroxybutanoyl-[acyl-carrier-protein] hydro-lyase, EC 2.3.1.85, 2.3.1.86, 4.2.1.58, 4.2.1.59, 4.2.1.61
   H2O + trans-Oct-2-enoyl-[acp] <=> (3R)-3-Hydroxyoctanoyl-[acyl-carrier protein]  (intracellular)
   Genes: CTA_0581
   KEGG R04537

17. (3R)-3-Hydroxyhexanoyl-[acyl-carrier-protein]:NADP+ oxidoreductase, EC 1.1.1.100, 2.3.1.85, 2.3.1.86
   H(+) + 3-Oxohexanoyl-[acp] + NADPH <=> (R)-3-Hydroxyhexanoyl-[acp] + NADP(+)  (intracellular)
   Genes: CTA_0259
   KEGG R04953

18. (3R)-3-Hydroxybutanoyl-[acyl-carrier-protein] hydro-lyase, EC 2.3.1.85, 2.3.1.86, 4.2.1.58, 4.2.1.59
   H2O + trans-Hex-2-enoyl-[acp] <=> (R)-3-Hydroxyhexanoyl-[acp]  (intracellular)
   Genes: CTA_0581
   KEGG R04954

19. (3R)-3-Hydroxybutanoyl-[acyl-carrier protein]:NADP+ oxidoreductase, EC 1.1.1.100, 2.3.1.85, 2.3.1.86
   H(+) + acetoacetyl-[acyl-carrier protein] + NADPH <=> NADP(+) + (3R)-3-Hydroxybutanoyl-[acyl-carrier protein]  (intracellular)
   Genes: CTA_0259
   KEGG R04533

20. (3R)-3-Hydroxybutanoyl-[acyl-carrier-protein] hydro-lyase, EC 4.2.1.58, 4.2.1.59
   H2O + But-2-enoyl-[acyl-carrier protein] <=> (3R)-3-Hydroxybutanoyl-[acyl-carrier protein]  (intracellular)
   Genes: CTA_0581
   KEGG R04428

21. Tetradecanoyl-[acyl-carrier protein]:malonyl-CoA C-acyltransferase(decarboxylating, oxoacyl- and enoyl-reducing and thioester-hydrolysing), EC 1.3.1.10, 2.3.1.85
   H(+) + trans-Tetradec-2-enoyl-[acp] + NADPH <=> NADP(+) + myristoyl-[acyl-carrier protein]  (intracellular)
   Genes: CTA_0110
   KEGG R04967

22. Tetradecanoyl-[acyl-carrier protein]:malonyl-[acyl-carrier-protein] C-acyltransferase (decarboxylating), EC 2.3.1.179, 2.3.1.180, 2.3.1.41, 2.3.1.85, 2.3.1.86
   CO(2) + 3-oxopalmitoyl-[acyl-carrier protein] + holo-[acyl-carrier protein] <=> carboxyacetyl-[acyl-carrier protein] + myristoyl-[acyl-carrier protein]  (intracellular)
   Genes: CTA_0840
   KEGG R04968

23. Acyl-[acyl-carrier-protein]:malonyl-[acyl-carrier-protein] C-acyltransferase (decarboxylating), EC 2.3.1.179, 2.3.1.180, 2.3.1.41, 2.3.1.85, 2.3.1.86
   acetyl-[acyl-carrier protein] + carboxyacetyl-[acyl-carrier protein] <=> acetoacetyl-[acyl-carrier protein] + CO(2) + holo-[acyl-carrier protein]  (intracellular)
   Genes: CTA_0261 or CTA_0840
   KEGG R04355

24. acetyl-CoA:[acyl-carrier-protein] S-acetyltransferase, EC 2.3.1.179, 2.3.1.180, 2.3.1.38, 2.3.1.41, 2.3.1.85, 2.3.1.86
   CoA + acetyl-[acyl-carrier protein] <=> acetyl-CoA(4-) + holo-[acyl-carrier protein]  (intracellular)
   Genes: CTA_0261 or MetaCyc_GJU4_863_MONOMER
   KEGG R01624

25. dodecanoyl-[acyl-carrier-protein]:malonyl-[acyl-carrier-protein] C-acyltransferase (decarboxylating), EC 2.3.1.179, 2.3.1.180, 2.3.1.41, 2.3.1.85, 2.3.1.86
   CO(2) + 3-Oxotetradecanoyl-[acp] + holo-[acyl-carrier protein] <=> carboxyacetyl-[acyl-carrier protein] + a dodecanoyl-[acp]  (intracellular)
   Genes: CTA_0840
   KEGG R04726

26. Dodecanoyl-[acyl-carrier protein]:malonyl-CoA C-acyltransferase(decarboxylating, oxoacyl- and enoyl-reducing), EC 1.3.1.9, 2.3.1.86
   H(+) + NADH(2-) + trans-Dodec-2-enoyl-[acp] <=> a dodecanoyl-[acp] + NAD(+)  (intracellular)
   Genes: CTA_0110
   KEGG R04724

27. Dodecanoyl-[acyl-carrier protein]: malonyl-CoA C-acyltransferase(decarboxylating, oxoacyl- and enoyl-reducing and thioester-hydrolysing), EC 1.3.1.10, 2.3.1.85
   H(+) + trans-Dodec-2-enoyl-[acp] + NADPH <=> NADP(+) + a dodecanoyl-[acp]  (intracellular)
   Genes: CTA_0110
   KEGG R04725

28. Dodecanoyl-[acyl-carrier-protein] hydrolase, EC 3.1.2.14, 3.1.2.21
   H2O + a dodecanoyl-[acp] <=> H(+) + laurate + holo-[acyl-carrier protein]  (intracellular)
   KEGG R04014

29. Decanoyl-[acyl-carrier protein]:malonyl-[acyl-carrier-protein] C-acyltransferase (decarboxylating), EC 2.3.1.179, 2.3.1.180, 2.3.1.41, 2.3.1.85, 2.3.1.86
   CO(2) + 3-Oxododecanoyl-[acp] + holo-[acyl-carrier protein] <=> decanoyl-[acyl-carrier protein] + carboxyacetyl-[acyl-carrier protein]  (intracellular)
   Genes: CTA_0840
   KEGG R04963

30. Decanoyl-[acyl-carrier protein]:malonyl-CoA C-acyltransferase(decarboxylating, oxoacyl- and enoyl-reducing), EC 1.3.1.9, 2.3.1.86
   H(+) + NADH(2-) + trans-Dec-2-enoyl-[acp] <=> decanoyl-[acyl-carrier protein] + NAD(+)  (intracellular)
   Genes: CTA_0110
   KEGG R04961

31. Decanoyl-[acyl-carrier protein]:malonyl-CoA C-acyltransferase(decarboxylating, oxoacyl- and enoyl-reducing and thioester-hydrolysing), EC 1.3.1.10, 2.3.1.85
   H(+) + trans-Dec-2-enoyl-[acp] + NADPH <=> decanoyl-[acyl-carrier protein] + NADP(+)  (intracellular)
   Genes: CTA_0110
   KEGG R04962

32. Octanoyl-[acyl-carrier protein]:malonyl-CoA C-acyltransferase(decarboxylating, oxoacyl- and enoyl-reducing and thioester-hydrolysing), EC 1.3.1.10, 2.3.1.85
   H(+) + trans-Oct-2-enoyl-[acp] + NADPH <=> NADP(+) + octanoyl-[acyl-carrier protein]  (intracellular)
   Genes: CTA_0110
   KEGG R04959

33. Hexanoyl-[acyl-carrier protein]:oxoacyl- and enoyl-reducing and thioester-hydrolysing), EC 1.3.1.10, 2.3.1.85
   H(+) + trans-Hex-2-enoyl-[acp] + NADPH <=> Hexanoyl-[acp] + NADP(+)  (intracellular)
   Genes: CTA_0110
   KEGG R04956

34. hexanoyl-[acyl-carrier protein]:malonyl-[acyl-carrier-protein] C-acyltransferase (decarboxylating), EC 2.3.1.179, 2.3.1.180, 2.3.1.41, 2.3.1.85, 2.3.1.86
   CO(2) + 3-Oxooctanoyl-[acp] + holo-[acyl-carrier protein] <=> carboxyacetyl-[acyl-carrier protein] + Hexanoyl-[acp]  (intracellular)
   Genes: CTA_0840
   KEGG R04957

35. Hexanoyl-[acyl-carrier protein]:malonyl-CoA C-acyltransferase(decarboxylating, oxoacyl- and enoyl-reducing), EC 1.3.1.9, 2.3.1.86
   H(+) + NADH(2-) + trans-Hex-2-enoyl-[acp] <=> Hexanoyl-[acp] + NAD(+)  (intracellular)
   Genes: CTA_0110
   KEGG R04955

36. Tetradecanoyl-[acyl-carrier protein]:malonyl-CoA C-acyltransferase(decarboxylating, oxoacyl- and enoyl-reducing), EC 1.3.1.9, 2.3.1.86
   H(+) + NADH(2-) + trans-Tetradec-2-enoyl-[acp] <=> myristoyl-[acyl-carrier protein] + NAD(+)  (intracellular)
   Genes: CTA_0110
   KEGG R04966

37. Octanoyl-[acyl-carrier protein]:malonyl-CoA C-acyltransferase(decarboxylating, oxoacyl- and enoyl-reducing), EC 1.3.1.9, 2.3.1.86
   H(+) + NADH(2-) + trans-Oct-2-enoyl-[acp] <=> NAD(+) + octanoyl-[acyl-carrier protein]  (intracellular)
   Genes: CTA_0110
   KEGG R04958

38. Butyryl-[acyl-carrier protein]:malonyl-CoA C-acyltransferase(decarboxylating, oxoacyl- and enoyl-reducing), EC 1.3.1.9, 2.3.1.86
   H(+) + NADH(2-) + But-2-enoyl-[acyl-carrier protein] <=> Butyryl-[acp] + NAD(+)  (intracellular)
   Genes: CTA_0110
   KEGG R04429

39. butyryl-[acyl-carrier protein]:malonyl-[acyl-carrier-protein] C-acyltransferase (decarboxylating), EC 2.3.1.179, 2.3.1.180, 2.3.1.41, 2.3.1.85, 2.3.1.86
   CO(2) + 3-Oxohexanoyl-[acp] + holo-[acyl-carrier protein] <=> carboxyacetyl-[acyl-carrier protein] + Butyryl-[acp]  (intracellular)
   Genes: CTA_0840
   KEGG R04952

40. Butyryl-[acyl-carrier protein]:malonyl-CoA C-acyltransferase(decarboxylating, oxoacyl- and enoyl-reducing and thioester-hydrolysing), EC 1.3.1.10
   H(+) + But-2-enoyl-[acyl-carrier protein] + NADPH <=> Butyryl-[acp] + NADP(+)  (intracellular)
   Genes: CTA_0110
   KEGG R04430

41. Octanoyl-[acyl-carrier protein]:malonyl-[acyl-carrier-protein] C-acyltransferase (decarboxylating), EC 2.3.1.179, 2.3.1.180, 2.3.1.41, 2.3.1.85, 2.3.1.86
   CO(2) + 3-Oxodecanoyl-[acp] + holo-[acyl-carrier protein] <=> carboxyacetyl-[acyl-carrier protein] + octanoyl-[acyl-carrier protein]  (intracellular)
   Genes: CTA_0840
   KEGG R04960

42. Malonyl-CoA:[acyl-carrier-protein] S-malonyltransferase, EC 2.3.1.0, 2.3.1.39, 2.3.1.85, 2.3.1.86
   CoA + carboxyacetyl-[acyl-carrier protein] <=> malonyl-CoA(5-) + holo-[acyl-carrier protein]  (intracellular)
   Genes: CTA_0260
   KEGG R01626

43. Acetyl-CoA:carbon-dioxide ligase (ADP-forming), EC 6.4.1.2
   H(+) + malonyl-CoA(5-) + ADP + phosphate <=> acetyl-CoA(4-) + ATP + bicarbonate  (intracellular)
   Genes: CTA_0130 or CTA_0131 or CTA_0287 or CTA_0315
   KEGG R00742

Subsystem: Fatty acid biosynthesis